Clostridium ljungdahlii DSM 13528_GCF_000143685.1.seed (wupeng1998/PEAR): Fructose and mannose metabolism
Organism: Clostridium ljungdahlii DSM 13528
11 reactions and 9 genes.
The model file names no subsystems; reactions are grouped by the subsystem or pathway that their identifiers have in BiGG, VMH, KEGG or MetaCyc, so a group may be only a fragment of its pathway.

1. ATP:D-fructose-1-phosphate 6-phosphotransferase, EC 2.7.1.56
   ATP + D-fructose-1-phosphate → ADP + H+ + D-fructose-1,6-bisphosphate  (cytosol)
   Genes: WP_013238713.1

2. D-Fructose 1-phosphate D-glyceraldehyde-3-phosphate-lyase, EC 4.1.2.13
   D-fructose-1-phosphate ⇌ Glycerone-phosphate + D-Glyceraldehyde  (cytosol)
   Genes: WP_013236965.1

3. L-Rhamnulose-1-phosphate lactaldehyde-lyase, EC 4.1.2.19
   L-Rhamnulose 1-phosphate ⇌ Glycerone-phosphate + L-Lactaldehyde  (cytosol)
   Genes: WP_029170184.1

4. L-Rhamnose ketol-isomerase, EC 5.3.1.14
   L-Rhamnose ⇌ L-Rhamnulose  (cytosol)
   Genes: WP_013240824.1

5. ATP:L-rhamnulose 1-phosphotransferase, EC 2.7.1.5
   ATP + L-Rhamnulose → ADP + H+ + L-Rhamnulose 1-phosphate  (cytosol)
   Genes: WP_013240825.1

6. L-Rhamnose ketol-isomerase, EC 5.3.1.14
   beta-L-Rhamnose ⇌ L-Rhamnulose  (cytosol)
   Genes: WP_013240824.1

7. L-Rhamnose ketol-isomerase, EC 5.3.1.14
   alpha-L-Rhamnose ⇌ L-Rhamnulose  (cytosol)
   Genes: WP_013240824.1

8. D-Mannose 6-phosphate 1,6-phosphomutase, EC 5.4.2.8
   D-mannose-6-phosphate ⇌ D-Mannose1-phosphate  (cytosol)
   Genes: WP_013239544.1

9. GTP:alpha-D-mannose-1-phosphate guanylyltransferase, EC 2.7.7.13
   GTP + D-Mannose1-phosphate → PPi + GDP-mannose  (cytosol)
   Genes: WP_013237236.1 or WP_013237213.1 or WP_013236883.1

10. GDP:D-mannose-1-phosphate guanylyltransferase, EC 2.7.7.22
   GDP + D-Mannose1-phosphate → Phosphate + GDP-mannose  (cytosol)
   Genes: WP_013237236.1 or WP_013237213.1 or WP_013236883.1

11. D-mannose-6-phosphate aldose-ketose-isomerase, EC 5.3.1.8
   D-mannose-6-phosphate → 6-O-phosphonato-beta-D-fructofuranose  (cytosol)

Genes: WP_013237236.1, WP_013237213.1, WP_013236883.1, WP_013238713.1, WP_013240825.1, WP_013236965.1, WP_013240824.1, WP_029170184.1, WP_013239544.1